KBase model GCF_001314975.1: Pentose and glucuronate interconversions
Organism: Bacteroides thetaiotaomicron
14 reactions and 14 genes.
The model file names no subsystems; reactions are grouped by the subsystem or pathway that their identifiers have in BiGG, VMH, KEGG or MetaCyc, so a group may be only a fragment of its pathway.

- ATP + D-Ribulose ⇌ ADP + H+ + D-Ribulose5-phosphate in the cytosol. ATP:D-ribulose 5-phosphotransferase (EC 2.7.1.16, 2.7.1.47), encoded by Btheta7330_RS14730.
- L-Arabinose ⇌ L-Ribulose in the cytosol. L-Arabinose aldose-ketose-isomerase (EC 5.3.1.4), encoded by Btheta7330_RS14725.
- ATP + L-Ribulose ⇌ ADP + H+ + L-ribulose-5-phosphate in the cytosol. ATP:L-ribulose 5-phosphotransferase (EC 2.7.1.16), encoded by Btheta7330_RS14730.
- L-ribulose-5-phosphate ⇌ D-Xylulose5-phosphate in the cytosol. L-ribulose-5-phosphate 4-epimerase (EC 5.1.3.4), encoded by Btheta7330_RS14720.
- ATP + D-Lyxulose ⇌ ADP + H+ + D-Xylulose5-phosphate in the cytosol. ATP:D-xylulose 5-phosphotransferase (EC 2.7.1.17), encoded by Btheta7330_RS11715 and Btheta7330_RS17860.
- Xylose ⇌ D-Lyxulose in the cytosol. D-xylose aldose-ketose-isomerase (EC 5.3.1.5), encoded by Btheta7330_RS11720.
- D-Galacturonate ⇌ D-Tagaturonate in the cytosol. D-Galacturonate aldose-ketose-isomerase (EC 5.3.1.12), encoded by Btheta7330_RS11880.
- NAD + D-Altronate ⇌ NADH + H+ + D-Tagaturonate in the cytosol. D-Altronate:NAD+ 3-oxidoreductase (EC 1.1.1.58), encoded by Btheta7330_RS11890.
- ATP + L-Lyxulose ⇌ ADP + H+ + L-Xylulose 1-phosphate in the cytosol. ATP:L-xylulose 1-phosphotransferase (EC 2.7.1.5), encoded by Btheta7330_RS22000.
- D-Altronate → H2O + 2-keto-3-deoxygluconate in the cytosol. D-altronate hydro-lyase (2-dehydro-3-deoxy-D-gluconate-forming) (EC 4.2.1.7), encoded by Btheta7330_RS09620.
- NAD + D-Mannonate ⇌ NADH + H+ + D-Fructuronate in the cytosol. D-Mannonate:NAD+ 5-oxidoreductase (EC 1.1.1.57), encoded by Btheta7330_RS15725 and Btheta7330_RS08640.
- Glucuronate ⇌ D-Fructuronate in the cytosol. D-glucuronate aldose-ketose-isomerase (EC 5.3.1.12), encoded by Btheta7330_RS11880.
- D-Mannonate → H2O + 2-keto-3-deoxygluconate in the cytosol. D-mannonate hydro-lyase (EC 4.2.1.8), encoded by Btheta7330_RS08645 and Btheta7330_RS15730.
- UTP + Glucose-1-phosphate → PPi + UDP-glucose in the cytosol. UTP:alpha-D-glucose-1-phosphate uridylyltransferase (EC 2.7.7.9), no gene assigned.

Genes: Btheta7330_RS11715, Btheta7330_RS17860, Btheta7330_RS14720, Btheta7330_RS14730, Btheta7330_RS14725, Btheta7330_RS11720, Btheta7330_RS11880, Btheta7330_RS11890, Btheta7330_RS22000, Btheta7330_RS09620, Btheta7330_RS15725, Btheta7330_RS08640, Btheta7330_RS08645, Btheta7330_RS15730